# Cardiolipin Biosynthesis CL(22:5(4Z,7Z,10Z,13Z,16Z)/16:0/16:1(9Z)/16:1(9Z)) (SMP0233856)

Organism: Homo sapiens
Category: Metabolite Pathway / Metabolic

## Summary
Cardiolipin (CL) is an important component of the inner mitochondrial membrane where it constitutes about 20% of the total lipid composition. It is essential for the optimal function of numerous enzymes that are involved in mitochondrial energy metabolism (Wikipedia). Cardiolipin biosynthesis occurs mainly in the mitochondria, but there also exists an alternative synthesis route for CDP-diacylglycerol that takes place in the endoplasmic reticulum. This second route may supplement this pathway. All membrane-localized enzymes are coloured dark green in the image. First, dihydroxyacetone phosphate (or glycerone phosphate) from glycolysis is used by the cytosolic enzyme glycerol-3-phosphate dehydrogenase [NAD(+)] to synthesize sn-glycerol 3-phosphate. Second, the mitochondrial outer membrane enzyme glycerol-3-phosphate acyltransferase esterifies an acyl-group to the sn-1 position of sn-glycerol 3-phosphate to form 1-acyl-sn-glycerol 3-phosphate (lysophosphatidic acid or LPA). Third, the enzyme 1-acyl-sn-glycerol-3-phosphate acyltransferase converts LPA into phosphatidic acid (PA or 1,2-diacyl-sn-glycerol 3-phosphate) by esterifying an acyl-group to the sn-2 position of the glycerol backbone. PA is then transferred to the inner mitochondrial membrane to continue cardiolipin synthesis. Fourth, magnesium-dependent phosphatidate cytidylyltransferase catalyzes the conversion of PA into CDP-diacylglycerol. Fifth, CDP-diacylglycerol--glycerol-3-phosphate 3-phosphatidyltransferase synthesizes phosphatidylglycerophosphate (PGP). Sixth, phosphatidylglycerophosphatase and protein-tyrosine phosphatase dephosphorylates PGP to form phosphatidylglycerol (PG). Last, cardiolipin synthase catalyzes the synthesis of cardiolipin by transferring a phosphatidyl group from a second CDP-diacylglycerol to PG. It requires a divalent metal cation cofactor.

## Reactions among these elements
1. Cytidine triphosphate + PA(22:5(4Z,7Z,10Z,13Z,16Z)/16:0) => Pyrophosphate + CDP-DG(22:5(4Z,7Z,10Z,13Z,16Z)/16:0); enzyme: Phosphatidate cytidylyltransferase 2 (CDS2)
2. Dihydroxyacetone phosphate + NADH => Glycerol 3-phosphate + NAD; enzyme: Glycerol-3-phosphate dehydrogenase [NAD(+)], cytoplasmic (GPD1)
3. CDP-DG(22:5(4Z,7Z,10Z,13Z,16Z)/16:0) + Glycerol 3-phosphate => PGP(22:5(4Z,7Z,10Z,13Z,16Z)/16:0) + Cytidine monophosphate; enzyme: CDP-diacylglycerol--glycerol-3-phosphate 3-phosphatidyltransferase, mitochondrial (PGS1)
4. Osbondoyl-CoA + Glycerol 3-phosphate => Coenzyme A + LysoPA(22:5(4Z,7Z,10Z,13Z,16Z)/0:0); enzyme: Glycerol-3-phosphate acyltransferase (GPAM)

## Proteins
Glycerol-3-phosphate dehydrogenase [NAD(+)], cytoplasmic (GPD1, P21695); 1-Acyl-sn-glycerol-3-phosphate acyltransferase epsilon (AGPAT5, Q9NUQ2); Phosphatidate cytidylyltransferase 2 (CDS2, O95674); CDP-diacylglycerol--glycerol-3-phosphate 3-phosphatidyltransferase, mitochondrial (PGS1, Q32NB8); Phosphatidylglycerophosphatase and protein-tyrosine phosphatase 1 (PTPMT1, Q8WUK0); Cardiolipin synthase (CRLS1, Q9UJA2); Glycerol-3-phosphate acyltransferase

## Genes in the diagram
GPAM

## Metabolites
CDP-DG(16:1(9Z)/16:1(9Z)); CDP-DG(22:5(4Z,7Z,10Z,13Z,16Z)/16:0); Coenzyme A; Cytidine monophosphate; Cytidine triphosphate; Dihydroxyacetone phosphate; Glycerol 3-phosphate; Hydrogen Ion; LysoPA(22:5(4Z,7Z,10Z,13Z,16Z)/0:0); NAD; NADH; Osbondoyl-CoA; PA(22:5(4Z,7Z,10Z,13Z,16Z)/16:0); PG(16:0/16:0); PGP(22:5(4Z,7Z,10Z,13Z,16Z)/16:0); Phosphate; Pyrophosphate; Water

## References
PMID 16678169, PMID 21173190, PMID 22409430, PMID 18238778, PMID 16460752, PMID 24549054, PMID 7772607, PMID 14702039, PMID 17974005